A KEGG organism pathway
Organism: Sphingopyxis sp. YF1 (Prokaryotes > Bacteria > Alphaproteobacteria > Sphingopyxis) (part 2 of 7)
Genes are placed on KEGG's reference pathway by orthology. The organism may not use every step.

Reaction sequence 8:
Step 1: Cob(II)yrinate a,c diamide <=> Adenosyl cobyrinate a,c diamide. 2 ATP + 2 Cob(II)yrinate a,c diamide + [Reduced NADPH---hemoprotein reductase] <=> 2 Triphosphate + 2 Adenosyl cobyrinate a,c diamide + [Oxidized NADPH---hemoprotein reductase] (R12184, EC 2.5.1.17). Catalysed by cob(I)alamin adenosyltransferase: EAO27_19045; cob(I)alamin adenosyltransferase: cobO (EAO27_18245).
Step 2: Adenosyl cobyrinate a,c diamide <=> Adenosyl cobyrinate hexaamide. Adenosyl cobyrinate a,c diamide + 4 L-Glutamine + 4 ATP + 4 H2O <=> Adenosyl cobyrinate hexaamide + 4 L-Glutamate + 4 Orthophosphate + 4 ADP (R05225, EC 6.3.5.10). Catalysed by adenosylcobyric acid synthase: EAO27_18180.
Step 3: Adenosyl cobyrinate hexaamide <=> Adenosyl cobinamide. ATP + Adenosyl cobyrinate hexaamide + (R)-1-Aminopropan-2-ol <=> ADP + Orthophosphate + Adenosyl cobinamide (R07302, EC 6.3.1.10). Catalysed by cobalamin biosynthesis protein CobC: EAO27_18190; adenosylcobinamide-phosphate synthase: cobD (EAO27_18185).
Step 4: Adenosyl cobinamide <=> Adenosyl cobinamide phosphate. Adenosyl cobinamide + ATP <=> Adenosyl cobinamide phosphate + ADP (R05221, EC 2.7.1.156). Catalysed by adenosylcobinamide kinase / adenosylcobinamide-phosphate guanylyltransferase: EAO27_18175. Alternatively: Adenosyl cobinamide + GTP <=> Adenosyl cobinamide phosphate + GDP (R06558, EC 2.7.1.156). Catalysed by adenosylcobinamide kinase / adenosylcobinamide-phosphate guanylyltransferase: EAO27_18175.
  Alternative to steps 3-4: Adenosyl cobyrinate hexaamide <=> Adenosyl cobinamide phosphate. Adenosyl cobyrinate hexaamide + D-1-Aminopropan-2-ol O-phosphate + ATP <=> Adenosyl cobinamide phosphate + ADP + Orthophosphate (R06529, EC 6.3.1.10). Catalysed by cobalamin biosynthesis protein CobC: EAO27_18190; adenosylcobinamide-phosphate synthase: cobD.
Step 5: Adenosyl cobinamide phosphate <=> Adenosine-GDP-cobinamide. Adenosyl cobinamide phosphate + GTP <=> Adenosine-GDP-cobinamide + Diphosphate (R05222, EC 2.7.7.62). Catalysed by adenosylcobinamide kinase / adenosylcobinamide-phosphate guanylyltransferase: EAO27_18175.
Step 6: New starting compound: Dimethylbenzimidazole <=> N1-(5-Phospho-alpha-D-ribosyl)-5,6-dimethylbenzimidazole. Nicotinate D-ribonucleotide + Dimethylbenzimidazole <=> Nicotinate + N1-(5-Phospho-alpha-D-ribosyl)-5,6-dimethylbenzimidazole + H+ (R04148, EC 2.4.2.21). Catalysed by nicotinate-nucleotide--dimethylbenzimidazole phosphoribosyltransferase: cobT (EAO27_18205).
Step 7: N1-(5-Phospho-alpha-D-ribosyl)-5,6-dimethylbenzimidazole <=> alpha-Ribazole. N1-(5-Phospho-alpha-D-ribosyl)-5,6-dimethylbenzimidazole + H2O <=> alpha-Ribazole + Orthophosphate (R04594, EC 3.1.3.73). Catalysed by alpha-ribazole phosphatase: EAO27_18200.
Step 8: Adenosine-GDP-cobinamide + alpha-Ribazole <=> Cobamide coenzyme. Cobamide coenzyme + GMP <=> Adenosine-GDP-cobinamide + alpha-Ribazole (R05223, EC 2.7.8.26). Catalysed by adenosylcobinamide-GDP ribazoletransferase: EAO27_18195.

Reaction sequence 9:
Step 1: ADP <=> dADP. dADP + Thioredoxin disulfide + H2O <=> Thioredoxin + ADP (R02017, EC 1.17.4.1). Catalysed by ribonucleoside-diphosphate reductase alpha chain: EAO27_13920; ribonucleoside-diphosphate reductase beta chain: EAO27_13925.
Step 2: dADP <=> dATP. ATP + dADP <=> ADP + dATP (R01137, EC 2.7.4.6). Catalysed by nucleoside-diphosphate kinase: EAO27_04230.
Step 3: New starting compound: GDP <=> dGDP. dGDP + Thioredoxin disulfide + H2O <=> GDP + Thioredoxin (R02019, EC 1.17.4.1). Catalysed by ribonucleoside-diphosphate reductase alpha chain: EAO27_13920; ribonucleoside-diphosphate reductase beta chain: EAO27_13925.
Step 4: dGDP <=> dGTP. ATP + dGDP <=> ADP + dGTP (R01857, EC 2.7.4.6). Catalysed by nucleoside-diphosphate kinase: EAO27_04230.
Step 5: New starting compound: CDP <=> dCDP. dCDP + Thioredoxin disulfide + H2O <=> Thioredoxin + CDP (R02024, EC 1.17.4.1). Catalysed by ribonucleoside-diphosphate reductase alpha chain: EAO27_13920; ribonucleoside-diphosphate reductase beta chain: EAO27_13925.
Step 6: dCDP <=> dCTP. ATP + dCDP <=> ADP + dCTP (R02326, EC 2.7.4.6). Catalysed by nucleoside-diphosphate kinase: EAO27_04230.
Step 7: New starting compound: UDP <=> dUDP. dUDP + Thioredoxin disulfide + H2O <=> Thioredoxin + UDP (R02018, EC 1.17.4.1). Catalysed by ribonucleoside-diphosphate reductase alpha chain: EAO27_13920; ribonucleoside-diphosphate reductase beta chain: EAO27_13925.
Step 8: dUDP <=> dUTP. ATP + dUDP <=> ADP + dUTP (R02331, EC 2.7.4.6). Catalysed by nucleoside-diphosphate kinase: EAO27_04230.

Reaction sequence 10:
Step 1: Oxaloacetate <=> Phosphoenolpyruvate. ATP + Oxaloacetate <=> ADP + Phosphoenolpyruvate + CO2 (R00341, EC 4.1.1.49). Catalysed by phosphoenolpyruvate carboxykinase (ATP): EAO27_15655.
Step 2: Phosphoenolpyruvate <=> 2-Phospho-D-glycerate. 2-Phospho-D-glycerate <=> Phosphoenolpyruvate + H2O (R00658, EC 4.2.1.11). Catalysed by enolase 1/2/3: EAO27_06450, EAO27_09135, EAO27_10010.
Step 3: 2-Phospho-D-glycerate <=> 3-Phospho-D-glycerate (R01518, EC 5.4.2.11). Catalysed by 2,3-bisphosphoglycerate-dependent phosphoglycerate mutase: EAO27_17865.
Step 4: 3-Phospho-D-glycerate <=> 3-Phospho-D-glyceroyl phosphate. ATP + 3-Phospho-D-glycerate <=> ADP + 3-Phospho-D-glyceroyl phosphate (R01512, EC 2.7.2.3). Catalysed by phosphoglycerate kinase: EAO27_07730.
Step 5: 3-Phospho-D-glyceroyl phosphate <=> D-Glyceraldehyde 3-phosphate. D-Glyceraldehyde 3-phosphate + Orthophosphate + NAD+ <=> 3-Phospho-D-glyceroyl phosphate + NADH + H+ (R01061, EC 1.2.1.12). Catalysed by glyceraldehyde 3-phosphate dehydrogenase (phosphorylating): gap (EAO27_07725).
Step 6: D-Glyceraldehyde 3-phosphate <=> Glycerone phosphate (R01015, EC 5.3.1.1). Catalysed by triosephosphate isomerase (TIM): EAO27_10505.
Step 7: Glycerone phosphate + D-Glyceraldehyde 3-phosphate <=> D-Fructose 1,6-bisphosphate. D-Fructose 1,6-bisphosphate <=> Glycerone phosphate + D-Glyceraldehyde 3-phosphate (R01068, EC 4.1.2.13). Catalysed by fructose-bisphosphate aldolase, class I: EAO27_07740.
Step 8: D-Fructose 1,6-bisphosphate <=> D-Fructose 6-phosphate. D-Fructose 1,6-bisphosphate + H2O <=> D-Fructose 6-phosphate + Orthophosphate (R00762, EC 3.1.3.11). Catalysed by fructose-1,6-bisphosphatase II / sedoheptulose-1,7-bisphosphatase: glpX (EAO27_19770).

Reaction sequence 11:
Step 1: Phosphoenolpyruvate + D-Erythrose 4-phosphate <=> 2-Dehydro-3-deoxy-D-arabino-heptonate 7-phosphate. Phosphoenolpyruvate + D-Erythrose 4-phosphate + H2O <=> 2-Dehydro-3-deoxy-D-arabino-heptonate 7-phosphate + Orthophosphate (R01826, EC 2.5.1.54). Catalysed by 3-deoxy-7-phosphoheptulonate synthase: EAO27_02370.
Step 2: 2-Dehydro-3-deoxy-D-arabino-heptonate 7-phosphate <=> 3-Dehydroquinate. 2-Dehydro-3-deoxy-D-arabino-heptonate 7-phosphate <=> 3-Dehydroquinate + Orthophosphate (R03083, EC 4.2.3.4). Catalysed by 3-dehydroquinate synthase: EAO27_14635.
Step 3: 3-Dehydroquinate <=> 3-Dehydroshikimate. 3-Dehydroquinate <=> 3-Dehydroshikimate + H2O (R03084, EC 4.2.1.10). Catalysed by 3-dehydroquinate dehydratase II: EAO27_04145.
Step 4: 3-Dehydroshikimate <=> Shikimate. Shikimate + NADP+ <=> 3-Dehydroshikimate + NADPH + H+ (R02413, EC 1.1.1.25). Catalysed by shikimate dehydrogenase: EAO27_17920.
Step 5: Shikimate <=> Shikimate 3-phosphate. ATP + Shikimate <=> ADP + Shikimate 3-phosphate (R02412, EC 2.7.1.71). Catalysed by shikimate kinase: EAO27_14630.
Step 6: Shikimate 3-phosphate <=> 5-O-(1-Carboxyvinyl)-3-phosphoshikimate. Phosphoenolpyruvate + Shikimate 3-phosphate <=> Orthophosphate + 5-O-(1-Carboxyvinyl)-3-phosphoshikimate (R03460, EC 2.5.1.19). Catalysed by 3-phosphoshikimate 1-carboxyvinyltransferase: aroA (EAO27_09905).
Step 7: 5-O-(1-Carboxyvinyl)-3-phosphoshikimate <=> Chorismate. 5-O-(1-Carboxyvinyl)-3-phosphoshikimate <=> Chorismate + Orthophosphate (R01714, EC 4.2.3.5). Catalysed by chorismate synthase: EAO27_11870.

Reaction sequence 12 (genes listed for only part of it):
Step 1: Acetyl-CoA + Oxaloacetate <=> Citrate. Reaction R00351 (EAO27_07960, EAO27_07965, EAO27_08370), as in step 1 of reaction sequence 3.
Step 2: Citrate <=> cis-Aconitate. Reaction R01325 (acnA), as in step 2 of reaction sequence 3.
Step 3: cis-Aconitate <=> Isocitrate. Reaction R01900 (acnA), as in step 2 of reaction sequence 3.
Step 4: Isocitrate <=> Glyoxylate. Isocitrate <=> Succinate + Glyoxylate (R00479, EC 4.1.3.1). Catalysed by isocitrate/methylisocitrate lyase: EAO27_06700.
Step 5: Acetyl-CoA + Glyoxylate <=> (S)-Malate. (S)-Malate + CoA <=> Acetyl-CoA + H2O + Glyoxylate (R00472, EC 2.3.3.9). Catalysed by malate synthase: EAO27_03615. Alternatively: L-Malyl-CoA <=> Acetyl-CoA + Glyoxylate (R00473). No gene is listed for this reaction. Then: L-Malyl-CoA + H2O <=> (S)-Malate + CoA (R10612, EC 3.1.2.30). Catalysed by (3S)-malyl-CoA thioesterase: EAO27_02360.
Step 6: (S)-Malate <=> Oxaloacetate. Reaction R00342 (mdh), as in step 10 of reaction sequence 3.

Reaction sequence 13:
Step 1: D-Fructose 6-phosphate <=> D-Glucosamine 6-phosphate. L-Glutamine + D-Fructose 6-phosphate <=> L-Glutamate + D-Glucosamine 6-phosphate (R00768, EC 2.6.1.16). Catalysed by glutamine---fructose-6-phosphate transaminase (isomerizing): glmS (EAO27_07275).
Step 2: D-Glucosamine 6-phosphate <=> alpha-D-Glucosamine 1-phosphate. alpha-D-Glucosamine 1-phosphate <=> D-Glucosamine 6-phosphate (R02060, EC 5.4.2.10). Catalysed by phosphoglucosamine mutase: EAO27_06815.
Step 3: alpha-D-Glucosamine 1-phosphate <=> N-Acetyl-alpha-D-glucosamine 1-phosphate. Acetyl-CoA + alpha-D-Glucosamine 1-phosphate <=> CoA + N-Acetyl-alpha-D-glucosamine 1-phosphate (R05332, EC 2.3.1.157). Catalysed by bifunctional UDP-N-acetylglucosamine pyrophosphorylase / glucosamine-1-phosphate N-acetyltransferase: glmU (EAO27_07250).
Step 4: N-Acetyl-alpha-D-glucosamine 1-phosphate <=> UDP-N-acetyl-alpha-D-glucosamine. UTP + N-Acetyl-alpha-D-glucosamine 1-phosphate <=> Diphosphate + UDP-N-acetyl-alpha-D-glucosamine (R00416, EC 2.7.7.23). Catalysed by bifunctional UDP-N-acetylglucosamine pyrophosphorylase / glucosamine-1-phosphate N-acetyltransferase: glmU.
Step 5: UDP-N-acetyl-alpha-D-glucosamine <=> UDP-N-acetyl-3-(1-carboxyvinyl)-D-glucosamine. Phosphoenolpyruvate + UDP-N-acetyl-alpha-D-glucosamine <=> UDP-N-acetyl-3-(1-carboxyvinyl)-D-glucosamine + Orthophosphate (R00660, EC 2.5.1.7). Catalysed by UDP-N-acetylglucosamine 1-carboxyvinyltransferase: murA (EAO27_12210).
Step 6: UDP-N-acetyl-3-(1-carboxyvinyl)-D-glucosamine <=> UDP-N-acetylmuramate. UDP-N-acetylmuramate + NAD+ <=> UDP-N-acetyl-3-(1-carboxyvinyl)-D-glucosamine + NADH + H+ (R03191, EC 1.3.1.98). Catalysed by UDP-N-acetylmuramate dehydrogenase: murB (EAO27_03875). Alternatively: UDP-N-acetylmuramate + NADP+ <=> UDP-N-acetyl-3-(1-carboxyvinyl)-D-glucosamine + NADPH + H+ (R03192, EC 1.3.1.98). Catalysed by UDP-N-acetylmuramate dehydrogenase: murB.

Reaction sequence 14:
Step 1: Chorismate <=> Anthranilate. Chorismate + Ammonia <=> Anthranilate + Pyruvate + H2O (R00985, EC 4.1.3.27). Catalysed by anthranilate synthase component I: EAO27_10515; anthranilate synthase component II: EAO27_10535. Alternatively: Chorismate + L-Glutamine <=> Anthranilate + Pyruvate + L-Glutamate (R00986, EC 4.1.3.27). Catalysed by anthranilate synthase component I: EAO27_10515; anthranilate synthase component II: EAO27_10535.
Step 2: Anthranilate <=> N-(5-Phospho-D-ribosyl)anthranilate. N-(5-Phospho-D-ribosyl)anthranilate + Diphosphate <=> Anthranilate + 5-Phospho-alpha-D-ribose 1-diphosphate (R01073, EC 2.4.2.18). Catalysed by anthranilate phosphoribosyltransferase: trpD (EAO27_10540).
Step 3: N-(5-Phospho-D-ribosyl)anthranilate <=> 1-(2-Carboxyphenylamino)-1-deoxy-D-ribulose 5-phosphate (R03509, EC 5.3.1.24). Catalysed by phosphoribosylanthranilate isomerase: EAO27_08950.
Step 4: 1-(2-Carboxyphenylamino)-1-deoxy-D-ribulose 5-phosphate <=> Indoleglycerol phosphate. 1-(2-Carboxyphenylamino)-1-deoxy-D-ribulose 5-phosphate <=> Indoleglycerol phosphate + CO2 + H2O (R03508, EC 4.1.1.48). Catalysed by indole-3-glycerol phosphate synthase: trpC (EAO27_10545).
Step 5: Indoleglycerol phosphate <=> L-Tryptophan. L-Serine + Indoleglycerol phosphate <=> L-Tryptophan + D-Glyceraldehyde 3-phosphate + H2O (R02722, EC 4.2.1.20). Catalysed by tryptophan synthase alpha chain: EAO27_08960; tryptophan synthase beta chain: trpB (EAO27_04820), trpB (EAO27_08955).

Reaction sequence 15:
Step 1: L-Aspartate <=> 4-Phospho-L-aspartate. Reaction R00480 (EAO27_13010), as in step 1 of reaction sequence 7.
Step 2: 4-Phospho-L-aspartate <=> L-Aspartate 4-semialdehyde. Reaction R02291 (EAO27_15410), as in step 2 of reaction sequence 7.
Step 3: L-Aspartate 4-semialdehyde <=> L-Homoserine. L-Homoserine + NAD+ <=> L-Aspartate 4-semialdehyde + NADH + H+ (R01773, EC 1.1.1.3). Catalysed by homoserine dehydrogenase: EAO27_19785. Alternatively: L-Homoserine + NADP+ <=> L-Aspartate 4-semialdehyde + NADPH + H+ (R01775, EC 1.1.1.3). Catalysed by homoserine dehydrogenase: EAO27_19785.
Step 4: L-Homoserine <=> O-Phospho-L-homoserine. ATP + L-Homoserine <=> ADP + O-Phospho-L-homoserine (R01771, EC 2.7.1.39). Catalysed by homoserine kinase type II: thrB (EAO27_05250).
Step 5: O-Phospho-L-homoserine <=> L-Threonine. O-Phospho-L-homoserine + H2O <=> L-Threonine + Orthophosphate (R01466, EC 4.2.3.1). Catalysed by threonine synthase: EAO27_04575.

Reaction sequence 16 (genes listed for only part of it):
Step 1: Geranylgeranyl diphosphate <=> Prephytoene diphosphate. 2 Geranylgeranyl diphosphate <=> Diphosphate + Prephytoene diphosphate (R02065, EC 2.5.1.32). Catalysed by 15-cis-phytoene synthase: EAO27_00975.
Step 2: Prephytoene diphosphate <=> 15-cis-Phytoene. Prephytoene diphosphate <=> Diphosphate + 15-cis-Phytoene (R04218, EC 2.5.1.32). Catalysed by 15-cis-phytoene synthase: EAO27_00975.
Step 3: 15-cis-Phytoene <=> 15,9'-dicis-Phytofluene. Reaction R09653. No gene is listed for this step.
Step 4: 15,9'-dicis-Phytofluene <=> 9,15,9'-tricis-zeta-Carotene. Reaction R09654. No gene is listed for this step.
Step 5: 9,15,9'-tricis-zeta-Carotene <=> 9,9'-dicis-zeta-Carotene. Reaction R09655. No gene is listed for this step.
Step 6: 9,9'-dicis-zeta-Carotene <=> 7,9,9'-tricis-Neurosporene. Reaction R09656. No gene is listed for this step.
Step 7: 7,9,9'-tricis-Neurosporene <=> 7,9,7',9'-tetracis-Lycopene. Reaction R09658. No gene is listed for this step.
Step 8: 7,9,7',9'-tetracis-Lycopene <=> Lycopene. Reaction R07512. No gene is listed for this step.
Step 9: From the product of step 2: 15-cis-Phytoene <=> all-trans-Phytofluene. 15-cis-Phytoene + Acceptor <=> all-trans-Phytofluene + Reduced acceptor (R09692, EC 1.3.99.28, 1.3.99.29, 1.3.99.31). Catalysed by phytoene desaturase: EAO27_00965, EAO27_04790, EAO27_04880.
Step 10: all-trans-Phytofluene <=> all-trans-zeta-Carotene. all-trans-Phytofluene + Acceptor <=> all-trans-zeta-Carotene + Reduced acceptor (R04787, EC 1.3.99.28, 1.3.99.29, 1.3.99.31). Catalysed by phytoene desaturase: EAO27_00965, EAO27_04790, EAO27_04880.
Step 11: all-trans-zeta-Carotene <=> all-trans-Neurosporene. all-trans-zeta-Carotene + Reduced acceptor + Oxygen <=> all-trans-Neurosporene + 2 H2O + Acceptor (R04798, EC 1.3.99.26, 1.3.99.28, 1.3.99.31). Catalysed by phytoene desaturase: EAO27_00965, EAO27_04790, EAO27_04880.
Step 12: all-trans-Neurosporene <=> Lycopene. all-trans-Neurosporene + Reduced acceptor + Oxygen <=> Lycopene + Acceptor + 2 H2O (R04800, EC 1.3.99.26, 1.3.99.31). Catalysed by phytoene desaturase: EAO27_00965, EAO27_04790, EAO27_04880.

Reaction sequence 17:
Step 1: UDP <=> dUDP. Reaction R02018 (EAO27_13920, EAO27_13925), as in step 7 of reaction sequence 9.
Step 2: dUDP <=> dUTP. Reaction R02331 (EAO27_04230), as in step 8 of reaction sequence 9.
Step 3: dUTP <=> dUMP. dUTP + H2O <=> dUMP + Diphosphate (R02100, EC 3.6.1.23). Catalysed by dUTP diphosphatase: EAO27_20555.
Step 4: dUMP <=> dTMP. dUMP + 5,10-Methylenetetrahydrofolate <=> Dihydrofolate + dTMP (R02101, EC 2.1.1.45). Catalysed by thymidylate synthase: thyA (EAO27_07650), EAO27_18785.
Step 5: dTMP <=> dTDP. ATP + dTMP <=> ADP + dTDP (R02094, EC 2.7.4.9). Catalysed by dTMP kinase: tmk (EAO27_08295).
Step 6: dTDP <=> dTTP. ATP + dTDP <=> ADP + dTTP (R02093, EC 2.7.4.6). Catalysed by nucleoside-diphosphate kinase: EAO27_04230.

Reaction sequence 18:
Step 1: L-Glutamate <=> N-Acetyl-L-glutamate. Acetyl-CoA + L-Glutamate <=> CoA + N-Acetyl-L-glutamate (R00259, EC 2.3.1.1). Catalysed by glutamate N-acetyltransferase / amino-acid N-acetyltransferase: argJ (EAO27_15330).
Step 2: N-Acetyl-L-glutamate <=> N-Acetyl-L-glutamate 5-phosphate. ATP + N-Acetyl-L-glutamate <=> ADP + N-Acetyl-L-glutamate 5-phosphate (R02649, EC 2.7.2.8). Catalysed by acetylglutamate kinase: argB (EAO27_19095).
Step 3: N-Acetyl-L-glutamate 5-phosphate <=> N-Acetyl-L-glutamate 5-semialdehyde. N-Acetyl-L-glutamate 5-semialdehyde + Orthophosphate + NADP+ <=> N-Acetyl-L-glutamate 5-phosphate + NADPH + H+ (R03443, EC 1.2.1.38). Catalysed by N-acetyl-gamma-glutamyl-phosphate reductase: argC (EAO27_11615).
Step 4: N-Acetyl-L-glutamate 5-semialdehyde <=> N-Acetylornithine. N-Acetylornithine + 2-Oxoglutarate <=> N-Acetyl-L-glutamate 5-semialdehyde + L-Glutamate (R02283, EC 2.6.1.11). Catalysed by acetylornithine/N-succinyldiaminopimelate aminotransferase: EAO27_07355.
Step 5: N-Acetylornithine <=> L-Ornithine. N-Acetylornithine + L-Glutamate <=> L-Ornithine + N-Acetyl-L-glutamate (R02282, EC 2.3.1.35). Catalysed by glutamate N-acetyltransferase / amino-acid N-acetyltransferase: argJ.

Reaction sequence 19:
Step 1: IMP <=> Xanthosine 5'-phosphate. IMP + NAD+ + H2O <=> Xanthosine 5'-phosphate + NADH + H+ (R01130, EC 1.1.1.205). Catalysed by IMP dehydrogenase: guaB (EAO27_04195).
Step 2: Xanthosine 5'-phosphate <=> GMP. ATP + Xanthosine 5'-phosphate + Ammonia <=> AMP + Diphosphate + GMP (R01230, EC 6.3.5.2). Catalysed by GMP synthase (glutamine-hydrolysing): EAO27_12030. Alternatively: ATP + Xanthosine 5'-phosphate + L-Glutamine + H2O <=> AMP + Diphosphate + GMP + L-Glutamate (R01231, EC 6.3.5.2). Catalysed by GMP synthase (glutamine-hydrolysing): EAO27_12030.
Step 3: GMP <=> GDP. ATP + GMP <=> ADP + GDP (R00332, EC 2.7.4.8). Catalysed by guanylate kinase: EAO27_16345.
Step 4: GDP <=> GTP. ATP + GDP <=> ADP + GTP (R00330, EC 2.7.4.6). Catalysed by nucleoside-diphosphate kinase: EAO27_04230.

Reaction sequence 20:
Step 1: UMP <=> UDP. ATP + UMP <=> ADP + UDP (R00158, EC 2.7.4.22). Catalysed by uridylate kinase: EAO27_03460.
Step 2: UDP <=> UTP. ATP + UDP <=> ADP + UTP (R00156, EC 2.7.4.6). Catalysed by nucleoside-diphosphate kinase: EAO27_04230.
Step 3: UTP <=> CTP. ATP + UTP + Ammonia <=> ADP + Orthophosphate + CTP (R00571, EC 6.3.4.2). Catalysed by CTP synthase: EAO27_10495. Alternatively: ATP + UTP + L-Glutamine + H2O <=> ADP + Orthophosphate + CTP + L-Glutamate (R00573, EC 6.3.4.2). Catalysed by CTP synthase: EAO27_10495.
Step 4: CTP <=> CDP. ATP + CDP <=> ADP + CTP (R00570, EC 2.7.4.6). Catalysed by nucleoside-diphosphate kinase: EAO27_04230.

Reaction sequence 21:
Step 1: L-Histidine <=> Urocanate. L-Histidine <=> Urocanate + Ammonia (R01168, EC 4.3.1.3). Catalysed by histidine ammonia-lyase: hutH (EAO27_07555).
Step 2: Urocanate <=> 4-Imidazolone-5-propanoate. 4-Imidazolone-5-propanoate <=> Urocanate + H2O (R02914, EC 4.2.1.49). Catalysed by urocanate hydratase: hutU (EAO27_07565).
Step 3: 4-Imidazolone-5-propanoate <=> N-Formimino-L-glutamate. 4-Imidazolone-5-propanoate + H2O <=> N-Formimino-L-glutamate (R02288, EC 3.5.2.7). Catalysed by imidazolonepropionase: EAO27_07550.
Step 4: N-Formimino-L-glutamate <=> N-Formyl-L-glutamate. N-Formimino-L-glutamate + H2O <=> N-Formyl-L-glutamate + Ammonia (R02286, EC 3.5.3.13). Catalysed by formimidoylglutamate deiminase: EAO27_07545.
Step 5: N-Formyl-L-glutamate <=> L-Glutamate. N-Formyl-L-glutamate + H2O <=> Formate + L-Glutamate (R00525, EC 3.5.1.68). Catalysed by N-formylglutamate deformylase: hutG (EAO27_07560).

Reaction sequence 22:
Step 1: L-Aspartate <=> Iminoaspartate. L-Aspartate + Oxygen <=> Iminoaspartate + Hydrogen peroxide (R00481, EC 1.4.3.16). Catalysed by L-aspartate oxidase: EAO27_16205.
Step 2: Iminoaspartate <=> Quinolinate. Quinolinate + 2 H2O + Orthophosphate <=> Iminoaspartate + Glycerone phosphate (R04292, EC 2.5.1.72). Catalysed by quinolinate synthase: nadA (EAO27_12405).
Step 3: Quinolinate <=> Nicotinate D-ribonucleotide. Nicotinate D-ribonucleotide + Diphosphate + CO2 <=> Quinolinate + 5-Phospho-alpha-D-ribose 1-diphosphate (R03348, EC 2.4.2.19). Catalysed by nicotinate-nucleotide pyrophosphorylase (carboxylating): nadC (EAO27_05325).
Step 4: Nicotinate D-ribonucleotide <=> Deamino-NAD+. ATP + Nicotinate D-ribonucleotide <=> Diphosphate + Deamino-NAD+ (R03005, EC 2.7.7.1, 2.7.7.18). Catalysed by nicotinate-nucleotide adenylyltransferase: EAO27_14965; HTH-type transcriptional regulator, transcriptional repressor of NAD biosynthesis genes: EAO27_00985.
Step 5: Deamino-NAD+ <=> NAD+. ATP + Deamino-NAD+ + Ammonia <=> AMP + Diphosphate + NAD+ (R00189, EC 6.3.1.5). Catalysed by NAD+ synthase: EAO27_17545.

Reaction sequence 23:
Step 1: D-Fructose 6-phosphate + D-Glyceraldehyde 3-phosphate <=> D-Erythrose 4-phosphate + D-Xylulose 5-phosphate (R01067, EC 2.2.1.1). Catalysed by transketolase: tkt (EAO27_07720).
Step 2: D-Erythrose 4-phosphate + D-Fructose 6-phosphate <=> Sedoheptulose 7-phosphate + D-Glyceraldehyde 3-phosphate. Sedoheptulose 7-phosphate + D-Glyceraldehyde 3-phosphate <=> D-Erythrose 4-phosphate + D-Fructose 6-phosphate (R08575, EC 2.2.1.2). Catalysed by transaldolase: fsa (EAO27_14665).
Step 3: Sedoheptulose 7-phosphate + D-Glyceraldehyde 3-phosphate <=> D-Ribose 5-phosphate + D-Xylulose 5-phosphate (R01641, EC 2.2.1.1). Catalysed by transketolase: tkt.
Step 4: D-Xylulose 5-phosphate <=> D-Ribulose 5-phosphate. D-Ribulose 5-phosphate <=> D-Xylulose 5-phosphate (R01529, EC 5.1.3.1). Catalysed by ribulose-phosphate 3-epimerase: EAO27_16420.
Step 5: D-Ribulose 5-phosphate <=> D-Ribose 5-phosphate. D-Ribose 5-phosphate <=> D-Ribulose 5-phosphate (R01056, EC 5.3.1.6). Catalysed by ribose 5-phosphate isomerase B: rpiB (EAO27_06325).

Reaction sequence 24:
Step 1: Pantothenate <=> D-4'-Phosphopantothenate. ATP + Pantothenate <=> ADP + D-4'-Phosphopantothenate (R03018, EC 2.7.1.33). Catalysed by type III pantothenate kinase: EAO27_07870.
Step 2: D-4'-Phosphopantothenate <=> (R)-4'-Phosphopantothenoyl-L-cysteine. CTP + D-4'-Phosphopantothenate + L-Cysteine <=> CMP + Diphosphate + (R)-4'-Phosphopantothenoyl-L-cysteine (R04231, EC 6.3.2.5). Catalysed by phosphopantothenoylcysteine decarboxylase / phosphopantothenate---cysteine ligase: coaBC (EAO27_20560).
Step 3: (R)-4'-Phosphopantothenoyl-L-cysteine <=> Pantetheine 4'-phosphate. (R)-4'-Phosphopantothenoyl-L-cysteine <=> Pantetheine 4'-phosphate + CO2 (R03269, EC 4.1.1.36). Catalysed by phosphopantothenoylcysteine decarboxylase / phosphopantothenate---cysteine ligase: coaBC.
Step 4: Pantetheine 4'-phosphate <=> Dephospho-CoA. ATP + Pantetheine 4'-phosphate <=> Diphosphate + Dephospho-CoA (R03035, EC 2.7.7.3). Catalysed by pantetheine-phosphate adenylyltransferase: EAO27_02480.
Step 5: Dephospho-CoA <=> CoA. ATP + Dephospho-CoA <=> ADP + CoA (R00130, EC 2.7.1.24). Catalysed by dephospho-CoA kinase: coaE (EAO27_17915).

Reaction sequence 25:
Step 1: Pimeloyl-[acyl-carrier protein] <=> 8-Amino-7-oxononanoate. Pimeloyl-[acyl-carrier protein] + L-Alanine <=> 8-Amino-7-oxononanoate + Acyl-carrier protein + CO2 (R10124, EC 2.3.1.47). Catalysed by 8-amino-7-oxononanoate synthase: EAO27_10385, EAO27_14445.
Step 2: New starting compound: Pimeloyl-CoA <=> 8-Amino-7-oxononanoate. Pimeloyl-CoA + L-Alanine <=> 8-Amino-7-oxononanoate + CoA + CO2 (R03210, EC 2.3.1.47). Catalysed by 8-amino-7-oxononanoate synthase: EAO27_10385, EAO27_14445.
Step 3: 8-Amino-7-oxononanoate <=> 7,8-Diaminononanoate. S-Adenosyl-L-methionine + 8-Amino-7-oxononanoate <=> S-Adenosyl-4-methylthio-2-oxobutanoate + 7,8-Diaminononanoate (R03231, EC 2.6.1.62). Catalysed by adenosylmethionine---8-amino-7-oxononanoate aminotransferase: EAO27_10400.
Step 4: 7,8-Diaminononanoate <=> Dethiobiotin. ATP + 7,8-Diaminononanoate + CO2 <=> ADP + Orthophosphate + Dethiobiotin (R03182, EC 6.3.3.3). Catalysed by dethiobiotin synthetase: bioD (EAO27_10390).
Step 5: Dethiobiotin <=> Biotin. Dethiobiotin + Sulfur donor + 2 S-Adenosyl-L-methionine + 2 e- + 2 H+ <=> Biotin + 2 L-Methionine + 2 5'-Deoxyadenosine (R01078, EC 2.8.1.6). Catalysed by biotin synthase: bioB (EAO27_09740).

Reaction sequence 26:
Step 1: GTP <=> (8S)-3',8-Cyclo-7,8-dihydroguanosine 5'-triphosphate. GTP + S-Adenosyl-L-methionine + Reduced acceptor <=> (8S)-3',8-Cyclo-7,8-dihydroguanosine 5'-triphosphate + 5'-Deoxyadenosine + L-Methionine + Acceptor (R09394, EC 4.1.99.22). Catalysed by GTP 3',8-cyclase: moaA (EAO27_16650).
Step 2: (8S)-3',8-Cyclo-7,8-dihydroguanosine 5'-triphosphate <=> Precursor Z. (8S)-3',8-Cyclo-7,8-dihydroguanosine 5'-triphosphate + H2O <=> Precursor Z + Diphosphate (R11372, EC 4.6.1.17). Catalysed by cyclic pyranopterin monophosphate synthase: moaC (EAO27_08345).
Step 3: Precursor Z <=> Molybdopterin. Precursor Z + 2 Thiocarboxy-[sulfur-carrier protein] <=> Molybdopterin + 2 Sulfur-carrier protein (R09395, EC 2.8.1.12). Catalysed by molybdopterin synthase catalytic subunit: EAO27_08435.
Step 4: Molybdopterin <=> Adenylated molybdopterin. ATP + Molybdopterin <=> Diphosphate + Adenylated molybdopterin (R09726, EC 2.7.7.75). Catalysed by molybdopterin adenylyltransferase: moaB (EAO27_10445).
Step 5: Adenylated molybdopterin <=> Molybdoenzyme molybdenum cofactor. Adenylated molybdopterin + Molybdate <=> Molybdoenzyme molybdenum cofactor + AMP + H2O (R09735, EC 2.10.1.1). Catalysed by molybdopterin molybdotransferase: EAO27_08350.

Reaction sequence 27:
Step 1: IMP <=> N6-(1,2-Dicarboxyethyl)-AMP. GTP + IMP + L-Aspartate <=> GDP + Orthophosphate + N6-(1,2-Dicarboxyethyl)-AMP (R01135, EC 6.3.4.4). Catalysed by adenylosuccinate synthase: EAO27_12125.
Step 2: N6-(1,2-Dicarboxyethyl)-AMP <=> AMP. N6-(1,2-Dicarboxyethyl)-AMP <=> Fumarate + AMP (R01083, EC 4.3.2.2). Catalysed by adenylosuccinate lyase: EAO27_08865.
Step 3: AMP <=> ADP. ATP + AMP <=> 2 ADP (R00127, EC 2.7.4.3). Catalysed by adenylate kinase: EAO27_17700.
Step 4: ADP <=> ATP. ATP + NDP <=> ADP + Nucleoside triphosphate (R00331, EC 2.7.4.6). Catalysed by nucleoside-diphosphate kinase: EAO27_04230.

Reaction sequence 28:
Step 1: Glycine + Lipoylprotein <=> [Protein]-S8-aminomethyldihydrolipoyllysine + CO2 (R03425, EC 1.4.4.2). Catalysed by glycine cleavage system P protein (glycine dehydrogenase) subunit 1: EAO27_03925; glycine cleavage system P protein (glycine dehydrogenase) subunit 2: EAO27_03930.
Step 2: [Protein]-S8-aminomethyldihydrolipoyllysine + Tetrahydrofolate <=> Dihydrolipoylprotein + 5,10-Methylenetetrahydrofolate + Ammonia (R04125, EC 2.1.2.10). Catalysed by glycine cleavage system T protein (aminomethyltransferase): gcvT (EAO27_03915).
Step 3: Dihydrolipoylprotein <=> Lipoylprotein. Dihydrolipoylprotein + NAD+ <=> Lipoylprotein + NADH + H+ (R03815, EC 1.8.1.4). Catalysed by dihydrolipoyl dehydrogenase: lpdA.
Step 4: From the substrate of step 2: Glycine + Tetrahydrofolate <=> Ammonia + 5,10-Methylenetetrahydrofolate. Glycine + Tetrahydrofolate + NAD+ <=> 5,10-Methylenetetrahydrofolate + Ammonia + CO2 + NADH + H+ (R01221, EC 1.4.1.27). Catalysed by glycine cleavage system P protein (glycine dehydrogenase) subunit 1: EAO27_03925; glycine cleavage system P protein (glycine dehydrogenase) subunit 2: EAO27_03930; dihydrolipoyl dehydrogenase: lpdA; glycine cleavage system T protein (aminomethyltransferase): gcvT; glycine cleavage system H protein: gcvH (EAO27_03920).

Reaction sequence 29:
Step 1: D-Galactose <=> alpha-D-Galactose (R10619, EC 5.1.3.3). Catalysed by aldose 1-epimerase: EAO27_19675.
Step 2: alpha-D-Galactose <=> alpha-D-Galactose 1-phosphate. ATP + alpha-D-Galactose <=> ADP + alpha-D-Galactose 1-phosphate (R01092, EC 2.7.1.6). Catalysed by galactokinase: galK (EAO27_19680).
Step 3: alpha-D-Galactose 1-phosphate + UDP-glucose <=> UDP-alpha-D-galactose + D-Glucose 1-phosphate. UDP-glucose + alpha-D-Galactose 1-phosphate <=> D-Glucose 1-phosphate + UDP-alpha-D-galactose (R00955, EC 2.7.7.12). Catalysed by UDPglucose--hexose-1-phosphate uridylyltransferase: EAO27_19685.
Step 4: UDP-alpha-D-galactose <=> UDP-glucose. UDP-glucose <=> UDP-alpha-D-galactose (R00291, EC 5.1.3.2). Catalysed by UDP-glucose 4-epimerase: EAO27_08230, galE (EAO27_17075).

Reaction sequence 30:
Step 1: 3-Methyl-2-oxobutanoic acid + Acetyl-CoA <=> alpha-Isopropylmalate. alpha-Isopropylmalate + CoA <=> Acetyl-CoA + 3-Methyl-2-oxobutanoic acid + H2O (R01213, EC 2.3.3.13). Catalysed by 2-isopropylmalate synthase: leuA (EAO27_11070).
Step 2: alpha-Isopropylmalate => (2R,3S)-3-Isopropylmalate. alpha-Isopropylmalate <=> 2-Isopropylmaleate + H2O (R03968, EC 4.2.1.33). Catalysed by 3-isopropylmalate/(R)-2-methylmalate dehydratase large subunit: leuC (EAO27_02105), leuC (EAO27_09175); 3-isopropylmalate/(R)-2-methylmalate dehydratase small subunit: leuD (EAO27_02100), leuD (EAO27_09170). Then: (2R,3S)-3-Isopropylmalate <=> 2-Isopropylmaleate + H2O (R04001, EC 4.2.1.33). Catalysed by 3-isopropylmalate/(R)-2-methylmalate dehydratase large subunit: leuC; 3-isopropylmalate/(R)-2-methylmalate dehydratase small subunit: leuD.
Step 3: (2R,3S)-3-Isopropylmalate <=> 4-Methyl-2-oxopentanoate. (2R,3S)-3-Isopropylmalate + NAD+ <=> (2S)-2-Isopropyl-3-oxosuccinate + NADH + H+ (R04426, EC 1.1.1.85). Catalysed by 3-isopropylmalate dehydrogenase: leuB (EAO27_08780). Then: 4-Methyl-2-oxopentanoate + CO2 <=> (2S)-2-Isopropyl-3-oxosuccinate (R01652). Non-enzymatic.

Reaction sequence 31 (genes listed for only part of it):
Step 1: Acetyl-CoA <=> Malonyl-CoA. ATP + Acetyl-CoA + HCO3- <=> ADP + Orthophosphate + Malonyl-CoA (R00742, EC 6.4.1.2). Catalysed by acetyl-CoA carboxylase, biotin carboxylase subunit: accC (EAO27_04135); acetyl-CoA carboxylase carboxyl transferase subunit alpha: EAO27_14615; acetyl-CoA carboxylase carboxyl transferase subunit beta: EAO27_08965; acetyl-CoA carboxylase biotin carboxyl carrier protein: accB (EAO27_04140).
Step 2: Malonyl-CoA <=> Malonyl-[acyl-carrier protein]. Malonyl-CoA + Acyl-carrier protein <=> CoA + Malonyl-[acyl-carrier protein] (R01626, EC 2.3.1.39). Catalysed by [acyl-carrier-protein] S-malonyltransferase: fabD (EAO27_11560), EAO27_19195.
Step 3: From the substrate of step 1: Acetyl-CoA <=> Acetyl-[acyl-carrier protein]. Reaction R01624. No gene is listed for this step.
Step 4: Acetyl-[acyl-carrier protein] + Malonyl-[acyl-carrier protein] <=> Acetoacetyl-[acp]. Reaction R04355 (fabF), as in step 1 of reaction sequence 1.
  Alternative to steps 3-4: Acetyl-CoA + Malonyl-[acyl-carrier protein] <=> Acetoacetyl-[acp]. Acetyl-CoA + Malonyl-[acyl-carrier protein] <=> Acetoacetyl-[acp] + CoA + CO2 (R10707, EC 2.3.1.180). Catalysed by 3-oxoacyl-[acyl-carrier-protein] synthase III: EAO27_04405.

Reaction sequence 32:
Step 1: Octanoyl-[acp] <=> [Lipoyl-carrier protein E2]-N6-octanoyl-L-lysine. Octanoyl-[acp] + Lipoyl-carrier protein E2 <=> [Lipoyl-carrier protein E2]-N6-octanoyl-L-lysine + Acyl-carrier protein (R12427, EC 2.3.1.181). Catalysed by lipoyl(octanoyl) transferase: lipB (EAO27_07390).
Step 2: [Lipoyl-carrier protein E2]-N6-octanoyl-L-lysine <=> Enzyme N6-(dihydrolipoyl)lysine. [Lipoyl-carrier protein E2]-N6-octanoyl-L-lysine + [Fe-S] cluster scaffold protein carrying a [4Fe-4S]2+ cluster + 2 S-Adenosyl-L-methionine + 2 Reduced [2Fe-2S] ferredoxin + 8 H+ <=> Enzyme N6-(dihydrolipoyl)lysine + [Fe-S] cluster scaffold protein + 2 Hydrogen sulfide + 4 Fe2+ + 2 L-Methionine + 2 5'-Deoxyadenosine + 2 Oxidized [2Fe-2S] ferredoxin (R12423, EC 2.8.1.8). Catalysed by lipoyl synthase: lipA (EAO27_04360).
Step 3: From the substrate of step 1: Octanoyl-[acp] <=> [Glycine cleavage system H]-N6-octanoyl-L-lysine. Octanoyl-[acp] + Glycine cleavage system H <=> [Glycine cleavage system H]-N6-octanoyl-L-lysine + Acyl-carrier protein (R12428, EC 2.3.1.181). Catalysed by lipoyl(octanoyl) transferase: lipB.
Step 4: [Glycine cleavage system H]-N6-octanoyl-L-lysine <=> Dihydrolipoylprotein. [Glycine cleavage system H]-N6-octanoyl-L-lysine + [Fe-S] cluster scaffold protein carrying a [4Fe-4S]2+ cluster + 2 S-Adenosyl-L-methionine + 2 Reduced [2Fe-2S] ferredoxin + 8 H+ <=> Dihydrolipoylprotein + [Fe-S] cluster scaffold protein + 2 Hydrogen sulfide + 4 Fe2+ + 2 L-Methionine + 2 5'-Deoxyadenosine + 2 Oxidized [2Fe-2S] ferredoxin (R12424, EC 2.8.1.8). Catalysed by lipoyl synthase: lipA.

Reaction sequence 33:
Step 1: Lycopene <=> gamma-Carotene (R05341, EC 5.5.1.19). Catalysed by lycopene beta-cyclase: crtY (EAO27_00960).
Step 2: gamma-Carotene <=> beta-Carotene (R03824, EC 5.5.1.19). Catalysed by lycopene beta-cyclase: crtY.

The pathway described above: Metabolic pathways - Sphingopyxis sp. YF1
KEGG pathway spyf01100
